Fructose and mannose metabolism in an organism or community that the file does not name
Subsystem of S50_minglc_871_04-11-2021 (andreas-wagner-uzh/community-assembly-2022), a genome-scale metabolic model of an organism or community that the file does not name. It holds 4 reactions.
The model file names no subsystems; reactions are grouped by the subsystem or pathway that their identifiers have in BiGG, VMH, KEGG or MetaCyc, so a group may be only a fragment of its pathway.

1. D-Mannitol:NAD+ 2-oxidoreductase (R01207)
   N-Acetyl-D-glucosamine <=> acmana  (cytosol)

2. D-Mannitol:NADP+ 2-oxidoreductase (R00870)
   NADP + mnl <=> NADPH + H+ + fru  (cytosol)

3. D-Fructose-2,6-bisphosphate 6-phosphohydrolase (R02730)
   H2O + D-Fructose 2,6-bisphosphate => Phosphate + beta-D-Fructose 2-phosphate  (cytosol)

4. 6-phosphofructokinase (pyrophosphate) (R02073)
   PPi + 6-O-phosphonato-beta-D-fructofuranose <=> Phosphate + 1,6-di-O-phosphonato-beta-D-fructofuranose  (cytosol)